Valine, leucine and isoleucine degradation - Shewanella baltica OS185
KEGG pathway sbm00280
Organism: Shewanella baltica OS185 (Prokaryotes > Bacteria > other Gammaproteobacteria > Shewanella)
The steps and any description are KEGG's general ones. This genome's genes are matched to them by orthology.
Class: Metabolism > Amino acid metabolism

Leucine degradation, leucine => acetoacetate + acetyl-CoA (module M00036, complete in this genome):
1) L-Leucine <=> 4-Methyl-2-oxopentanoate. L-Leucine + 2-Oxoglutarate <=> 4-Methyl-2-oxopentanoate + L-Glutamate (R01090, EC 2.6.1.42). Catalysed by branched-chain amino acid aminotransferase: Shew185_4027.
2) 4-Methyl-2-oxopentanoate + Enzyme N6-(lipoyl)lysine => [Dihydrolipoyllysine-residue (2-methylpropanoyl)transferase] S-(3-methylbutanoyl)dihydrolipoyllysine. 4-Methyl-2-oxopentanoate + Thiamin diphosphate <=> 3-Methyl-1-hydroxybutyl-ThPP + CO2 (R07601, EC 1.2.4.4). Catalysed by 2-oxoisovalerate dehydrogenase E1 component subunit alpha: Shew185_2149; 2-oxoisovalerate dehydrogenase E1 component subunit beta: Shew185_2150. Then: 3-Methyl-1-hydroxybutyl-ThPP + Enzyme N6-(lipoyl)lysine <=> [Dihydrolipoyllysine-residue (2-methylpropanoyl)transferase] S-(3-methylbutanoyl)dihydrolipoyllysine + Thiamin diphosphate (R07602, EC 1.2.4.4). Catalysed by 2-oxoisovalerate dehydrogenase E1 component subunit alpha: Shew185_2149; 2-oxoisovalerate dehydrogenase E1 component subunit beta: Shew185_2150.
3) [Dihydrolipoyllysine-residue (2-methylpropanoyl)transferase] S-(3-methylbutanoyl)dihydrolipoyllysine => 3-Methylbutanoyl-CoA + Enzyme N6-(dihydrolipoyl)lysine. 3-Methylbutanoyl-CoA + Enzyme N6-(dihydrolipoyl)lysine <=> CoA + [Dihydrolipoyllysine-residue (2-methylpropanoyl)transferase] S-(3-methylbutanoyl)dihydrolipoyllysine (R04097, EC 2.3.1.168). Catalysed by 2-oxoisovalerate dehydrogenase E2 component (dihydrolipoyl transacylase): Shew185_2151.
4) Enzyme N6-(dihydrolipoyl)lysine => Enzyme N6-(lipoyl)lysine. Enzyme N6-(dihydrolipoyl)lysine + NAD+ <=> Enzyme N6-(lipoyl)lysine + NADH + H+ (R07618, EC 1.8.1.4). Catalysed by dihydrolipoyl dehydrogenase: Shew185_3932.
5) From the product of step 3: 3-Methylbutanoyl-CoA => 3-Methylcrotonyl-CoA. 3-Methylbutanoyl-CoA + FAD <=> 3-Methylcrotonyl-CoA + FADH2 (R04095, EC 1.3.8.4). Catalysed by isovaleryl-CoA dehydrogenase: Shew185_2846.
6) 3-Methylcrotonyl-CoA => 3-Methylglutaconyl-CoA. ATP + 3-Methylcrotonyl-CoA + HCO3- <=> ADP + Orthophosphate + 3-Methylglutaconyl-CoA (R04138, EC 6.4.1.4). Catalysed by 3-methylcrotonyl-CoA carboxylase alpha subunit: Shew185_2849; 3-methylcrotonyl-CoA carboxylase beta subunit: Shew185_2847.
7) 3-Methylglutaconyl-CoA <=> (S)-3-Hydroxy-3-methylglutaryl-CoA. (S)-3-Hydroxy-3-methylglutaryl-CoA <=> 3-Methylglutaconyl-CoA + H2O (R02085, EC 4.2.1.18). Catalysed by methylglutaconyl-CoA hydratase: Shew185_2848.
8) (S)-3-Hydroxy-3-methylglutaryl-CoA => Acetoacetate. (S)-3-Hydroxy-3-methylglutaryl-CoA <=> Acetyl-CoA + Acetoacetate (R01360, EC 4.1.3.4). Catalysed by hydroxymethylglutaryl-CoA lyase: Shew185_2850.

Further reactions:
L-Leucine <=> 4-Methyl-2-oxopentanoate. L-Leucine + H2O + NAD+ <=> 4-Methyl-2-oxopentanoate + Ammonia + NADH + H+ (R01088, EC 1.4.1.9). Catalysed by leucine dehydrogenase: Shew185_2476.
3-Methyl-2-oxobutanoic acid + Thiamin diphosphate => 2-Methyl-1-hydroxypropyl-ThPP. 3-Methyl-2-oxobutanoic acid + Thiamin diphosphate <=> 2-Methyl-1-hydroxypropyl-ThPP + CO2 (R07599, EC 1.2.4.4). Catalysed by 2-oxoisovalerate dehydrogenase E1 component subunit alpha: Shew185_2149; 2-oxoisovalerate dehydrogenase E1 component subunit beta: Shew185_2150.
2-Methyl-1-hydroxypropyl-ThPP + Enzyme N6-(lipoyl)lysine <=> [Dihydrolipoyllysine-residue (2-methylpropanoyl)transferase] S-(2-methylpropanoyl)dihydrolipoyllysine + Thiamin diphosphate (R07600, EC 1.2.4.4). Catalysed by 2-oxoisovalerate dehydrogenase E1 component subunit alpha: Shew185_2149; 2-oxoisovalerate dehydrogenase E1 component subunit beta: Shew185_2150.
(S)-3-Methyl-2-oxopentanoic acid + Thiamin diphosphate => 2-Methyl-1-hydroxybutyl-ThPP. (S)-3-Methyl-2-oxopentanoic acid + Thiamin diphosphate <=> 2-Methyl-1-hydroxybutyl-ThPP + CO2 (R07603, EC 1.2.4.4). Catalysed by 2-oxoisovalerate dehydrogenase E1 component subunit alpha: Shew185_2149; 2-oxoisovalerate dehydrogenase E1 component subunit beta: Shew185_2150.
Enzyme N6-(lipoyl)lysine + 2-Methyl-1-hydroxybutyl-ThPP => [Dihydrolipoyllysine-residue (2-methylpropanoyl)transferase] S-(2-methylbutanoyl)dihydrolipoyllysine + Thiamin diphosphate. 2-Methyl-1-hydroxybutyl-ThPP + Enzyme N6-(lipoyl)lysine <=> [Dihydrolipoyllysine-residue (2-methylpropanoyl)transferase] S-(2-methylbutanoyl)dihydrolipoyllysine + Thiamin diphosphate (R07604, EC 1.2.4.4). Catalysed by 2-oxoisovalerate dehydrogenase E1 component subunit alpha: Shew185_2149; 2-oxoisovalerate dehydrogenase E1 component subunit beta: Shew185_2150.
[Dihydrolipoyllysine-residue (2-methylpropanoyl)transferase] S-(2-methylbutanoyl)dihydrolipoyllysine => (S)-2-Methylbutanoyl-CoA + Enzyme N6-(dihydrolipoyl)lysine. (S)-2-Methylbutanoyl-CoA + Enzyme N6-(dihydrolipoyl)lysine <=> CoA + [Dihydrolipoyllysine-residue (2-methylpropanoyl)transferase] S-(2-methylbutanoyl)dihydrolipoyllysine (R03174, EC 2.3.1.168). Catalysed by 2-oxoisovalerate dehydrogenase E2 component (dihydrolipoyl transacylase): Shew185_2151.
2-Methylbut-2-enoyl-CoA => (2S,3S)-3-Hydroxy-2-methylbutanoyl-CoA. (2S,3S)-3-Hydroxy-2-methylbutanoyl-CoA <=> 2-Methylbut-2-enoyl-CoA + H2O (R04204, EC 4.2.1.17). Catalysed by 3-hydroxyacyl-CoA dehydrogenase / enoyl-CoA hydratase / 3-hydroxybutyryl-CoA epimerase: Shew185_2780; 3-hydroxyacyl-CoA dehydrogenase / enoyl-CoA hydratase / 3-hydroxybutyryl-CoA epimerase / enoyl-CoA isomerase: Shew185_0016.
(2S,3S)-3-Hydroxy-2-methylbutanoyl-CoA <=> 2-Methylacetoacetyl-CoA. (2S,3S)-3-Hydroxy-2-methylbutanoyl-CoA + NAD+ <=> 2-Methylacetoacetyl-CoA + NADH + H+ (R04203, EC 1.1.1.35). Catalysed by 3-hydroxyacyl-CoA dehydrogenase / enoyl-CoA hydratase / 3-hydroxybutyryl-CoA epimerase: Shew185_2780; 3-hydroxyacyl-CoA dehydrogenase / enoyl-CoA hydratase / 3-hydroxybutyryl-CoA epimerase / enoyl-CoA isomerase: Shew185_0016.
2-Methylacetoacetyl-CoA => Propanoyl-CoA + Acetyl-CoA. Propanoyl-CoA + Acetyl-CoA <=> CoA + 2-Methylacetoacetyl-CoA (R00927, EC 2.3.1.16). Catalysed by acetyl-CoA acyltransferase: Shew185_0015, Shew185_2781.
Acetyl-CoA <=> Acetoacetyl-CoA. 2 Acetyl-CoA <=> CoA + Acetoacetyl-CoA (R00238, EC 2.3.1.16, 2.3.1.9). Catalysed by acetyl-CoA C-acetyltransferase: Shew185_1489; acetyl-CoA acyltransferase: Shew185_0015, Shew185_2781.
[Dihydrolipoyllysine-residue (2-methylpropanoyl)transferase] S-(2-methylpropanoyl)dihydrolipoyllysine => 2-Methylpropanoyl-CoA + Enzyme N6-(dihydrolipoyl)lysine. 2-Methylpropanoyl-CoA + Enzyme N6-(dihydrolipoyl)lysine <=> CoA + [Dihydrolipoyllysine-residue (2-methylpropanoyl)transferase] S-(2-methylpropanoyl)dihydrolipoyllysine (R02662, EC 2.3.1.168). Catalysed by 2-oxoisovalerate dehydrogenase E2 component (dihydrolipoyl transacylase): Shew185_2151.
2-Methylprop-2-enoyl-CoA => (S)-3-Hydroxyisobutyryl-CoA. 2-Methylprop-2-enoyl-CoA + H2O <=> (S)-3-Hydroxyisobutyryl-CoA (R04224, EC 4.2.1.17). Catalysed by 3-hydroxyacyl-CoA dehydrogenase / enoyl-CoA hydratase / 3-hydroxybutyryl-CoA epimerase: Shew185_2780; 3-hydroxyacyl-CoA dehydrogenase / enoyl-CoA hydratase / 3-hydroxybutyryl-CoA epimerase / enoyl-CoA isomerase: Shew185_0016.
(S)-3-Hydroxyisobutyrate <=> (S)-Methylmalonate semialdehyde. (S)-3-Hydroxyisobutyrate + NAD+ <=> (S)-Methylmalonate semialdehyde + NADH + H+ (R05066, EC 1.1.1.31). Catalysed by 3-hydroxyisobutyrate dehydrogenase: Shew185_1494.
3-Methylcrotonyl-CoA <=> 3-Hydroxyisovaleryl-CoA. 3-Hydroxyisovaleryl-CoA <=> 3-Methylcrotonyl-CoA + H2O (R04137, EC 4.2.1.17). Catalysed by 3-hydroxyacyl-CoA dehydrogenase / enoyl-CoA hydratase / 3-hydroxybutyryl-CoA epimerase: Shew185_2780; 3-hydroxyacyl-CoA dehydrogenase / enoyl-CoA hydratase / 3-hydroxybutyryl-CoA epimerase / enoyl-CoA isomerase: Shew185_0016.
L-Valine <=> 3-Methyl-2-oxobutanoic acid. L-Valine + 2-Oxoglutarate <=> 3-Methyl-2-oxobutanoic acid + L-Glutamate (R01214, EC 2.6.1.42). Catalysed by branched-chain amino acid aminotransferase: Shew185_4027.
L-Valine <=> 3-Methyl-2-oxobutanoic acid. L-Valine + H2O + NAD+ <=> 3-Methyl-2-oxobutanoic acid + Ammonia + NADH + H+ (R01434, EC 1.4.1.9). Catalysed by leucine dehydrogenase: Shew185_2476.
2-Methyl-3-oxopropanoate => Propanoyl-CoA. 2-Methyl-3-oxopropanoate + CoA + NAD+ <=> Propanoyl-CoA + CO2 + NADH + H+ (R00922, EC 1.2.1.27). Catalysed by malonate-semialdehyde dehydrogenase (acetylating) / methylmalonate-semialdehyde dehydrogenase: Shew185_1151, Shew185_1490.
L-Isoleucine <=> (S)-3-Methyl-2-oxopentanoic acid. L-Isoleucine + 2-Oxoglutarate <=> (S)-3-Methyl-2-oxopentanoic acid + L-Glutamate (R02199, EC 2.6.1.42). Catalysed by branched-chain amino acid aminotransferase: Shew185_4027.
L-3-Aminoisobutanoate <=> (S)-Methylmalonate semialdehyde. L-Alanine + (S)-Methylmalonate semialdehyde <=> Pyruvate + L-3-Aminoisobutanoate (R04187, EC 2.6.1.18). Catalysed by beta-alanine--pyruvate transaminase: Shew185_1152.
L-3-Aminoisobutanoate <=> (S)-Methylmalonate semialdehyde. L-3-Aminoisobutanoate + 2-Oxoglutarate <=> (S)-Methylmalonate semialdehyde + L-Glutamate (R04188, EC 2.6.1.22). Catalysed by 4-aminobutyrate aminotransferase / (S)-3-amino-2-methylpropionate transaminase / 5-aminovalerate transaminase: Shew185_1172.

Other genes on the map:
Shew185_2851: 3-oxoacid CoA-transferase,
Shew185_2852: 3-oxoacid CoA-transferase,

Modules complete in this genome:
Leucine degradation, leucine => acetoacetate + acetyl-CoA (M00036)
